Phosphatidylethanolamine Biosynthesis PE(22:4(7Z,10Z,13Z,16Z)/22:4(7Z,10Z,13Z,16Z)) (SMP0015745, PW016617)

Organism: Homo sapiens
Category: Metabolite Pathway / Metabolic

Summary:
Phosphatidylethanolamines (PE) are a class of phospholipids that incorporate a phosphoric acid headgroup into a diacylglycerol backbone. They are the second most abundant phospholipid in eukaryotic cell membranes, and contrary to phosphatidylcholine, it is concentrated with phosphatidylserine in the cell membrane's inner leaflet. In Homo sapiens, there exist two phosphatidylethanolamine biosynthesis pathways. In the visualization, all enzymes that are dark green in colour are membrane-localized. The first pathway synthesizes phosphatidylethanolamine from ethanolamine via the Kennedy pathway. First, the cytosol-localized enzyme choline/ethanolamine kinase catalyzes the conversion of choline into phosphocholine. Second, choline-phosphate cytidylyltransferase, localized to the endoplasmic reticulum membrane, catalyzes the conversion of phosphocholine to CDP-choline. Last, choline/ethanolaminephosphotransferase catalyzes phosphatidylcholine biosynthesis from CDP-choline. It requires either magnesium or manganese ions as cofactors. Phosphatidylethanolamine is also synthesized from phosphatidylserine at the mitochondrial inner membrane by phosphatidylserine decarboxylase. Phosphatidylserine, itself, is synthesized using a base-exchange reaction with phosphatidylcholine. This reaction is catalyzed by phosphatidylserine synthase which is located in the endoplasmic reticulum membrane.

Reactions and transport:
1. Ethanolamine + Adenosine triphosphate => Adenosine diphosphate + Hydrogen Ion + O-Phosphoethanolamine; catalyst: Choline kinase alpha (CHKA); EC 2.7.1.82
2. Cytidine triphosphate + O-Phosphoethanolamine => CDP-Ethanolamine + Pyrophosphate; catalyst: Ethanolamine-phosphate cytidylyltransferase (PCYT2); EC 2.7.7.14
3. CDP-Ethanolamine + DG(22:4(7Z,10Z,13Z,16Z)/22:4(7Z,10Z,13Z,16Z)/0:0) => Cytidine monophosphate + PE(22:4(7Z,10Z,13Z,16Z)/22:4(7Z,10Z,13Z,16Z)); catalyst: Choline/ethanolaminephosphotransferase 1 (CEPT1)
4. PC(22:4(7Z,10Z,13Z,16Z)/22:4(7Z,10Z,13Z,16Z)) + L-Serine => PS(22:4(7Z,10Z,13Z,16Z)/22:4(7Z,10Z,13Z,16Z)) + Choline; catalyst: Phosphatidylserine synthase 1 (PTDSS1); EC 2.7.8.-
5. PS(22:4(7Z,10Z,13Z,16Z)/22:4(7Z,10Z,13Z,16Z)) => PE(22:4(7Z,10Z,13Z,16Z)/22:4(7Z,10Z,13Z,16Z)) + Carbon dioxide; catalyst: Phosphatidylserine decarboxylase proenzyme (PISD)

Linked pathways:
Phosphatidylcholine Biosynthesis via PC(22:4(7Z,10Z,13Z,16Z)/22:4(7Z,10Z,13Z,16Z))

Proteins:
Phosphatidylserine synthase 1 (PTDSS1, P48651); Phosphatidylserine decarboxylase proenzyme (PISD, Q9UG56); Ethanolamine-phosphate cytidylyltransferase (PCYT2, Q99447); Choline/ethanolaminephosphotransferase 1 (CEPT1, Q9Y6K0); Choline kinase alpha (CHKA, P35790)

Metabolites:
Adenosine diphosphate; Adenosine triphosphate; CDP-Ethanolamine; Carbon dioxide; Choline; Cytidine monophosphate; Cytidine triphosphate; DG(22:4(7Z,10Z,13Z,16Z)/22:4(7Z,10Z,13Z,16Z)/0:0); Ethanolamine; Hydrogen Ion; L-Serine; O-Phosphoethanolamine; PC(22:4(7Z,10Z,13Z,16Z)/22:4(7Z,10Z,13Z,16Z)); PE(22:4(7Z,10Z,13Z,16Z)/22:4(7Z,10Z,13Z,16Z)); PS(22:4(7Z,10Z,13Z,16Z)/22:4(7Z,10Z,13Z,16Z)); Pyrophosphate

References:
PMID 22791820, PMID 10893425, PMID 19915674, PMID 1618328, PMID 16554811, PMID 15489334, PMID 9083101, PMID 14702039